Starch and sucrose metabolism - Bifidobacterium animalis subsp. lactis DSM 10140
KEGG pathway blt00500
Organism: Bifidobacterium animalis subsp. lactis DSM 10140 (Prokaryotes > Bacteria > Actinomycetota > Bifidobacterium)
Genes are placed on KEGG's reference pathway by orthology. The organism may not use every step.
Class: Metabolism > Carbohydrate metabolism

Glycogen degradation, glycogen => glucose-6P (module M00855, complete in this genome):
1. Starch => D-Glucose 1-phosphate. Starch + Orthophosphate <=> Amylose + D-Glucose 1-phosphate (R02111, EC 2.4.1.1). Catalysed by glycogen phosphorylase: Balat_0076; 4-alpha-glucanotransferase: Balat_0373, Balat_1567; pullulanase: Balat_1562.
2. D-Glucose 1-phosphate <=> D-Glucose 6-phosphate (R08639, EC 5.4.2.2). Catalysed by phosphoglucomutase: Balat_0425.

Trehalose biosynthesis, D-glucose-1P => trehalose (module M00565, partly present):
1. D-Glucose 1-phosphate => ADP-glucose. ATP + D-Glucose 1-phosphate <=> Diphosphate + ADP-glucose (R00948, EC 2.7.7.27). Catalysed by glucose-1-phosphate adenylyltransferase: glgC (Balat_0913).
2. ADP-glucose => Amylose. Reaction R02421. No gene is listed for this step.
3. Amylose <=> Starch (R02110, EC 2.4.1.18). Catalysed by 1,4-alpha-glucan branching enzyme: Balat_0995.
4. Starch => Maltodextrin. Starch + n H2O <=> (n+1) Maltodextrin (R11261, EC 3.2.1.68). Catalysed by isoamylase: Balat_0376, Balat_0977.
5. Maltodextrin <=> 1-alpha-D-[(1->4)-alpha-D-Glucosyl](n-1)-alpha-D-glucopyranoside. Reaction R01824. No gene is listed for this step.
6. 1-alpha-D-[(1->4)-alpha-D-Glucosyl](n-1)-alpha-D-glucopyranoside => alpha,alpha-Trehalose. Reaction R11256. No gene is listed for this step.

Further reactions:
- D-Glucose 1-phosphate => UDP-glucose. UTP + D-Glucose 1-phosphate <=> Diphosphate + UDP-glucose (R00289, EC 2.7.7.9). Catalysed by UTP--glucose-1-phosphate uridylyltransferase: Balat_0808.
- D-Glucose 6-phosphate <=> D-Fructose 6-phosphate (R00771, EC 5.3.1.9). Catalysed by glucose-6-phosphate isomerase: Balat_0293.
- D-Glucose 1-phosphate + ADP-glucose => alpha-Maltose 1-phosphate. ADP-glucose + D-Glucose 1-phosphate <=> ADP + alpha-Maltose 1-phosphate (R11530, EC 2.4.1.342). Catalysed by alpha-maltose-1-phosphate synthase: Balat_0888.
- alpha-Maltose 1-phosphate => Amylose. alpha-Maltose 1-phosphate + Amylose(n) <=> Orthophosphate + Amylose(n+2) (R09994, EC 2.4.99.16). Catalysed by starch synthase (maltosyl-transferring): Balat_1458.
- Cellobiose => D-Glucose. Cellobiose + H2O <=> 2 D-Glucose (R00306, EC 3.2.1.21). Catalysed by beta-glucosidase: Balat_0049, Balat_1551; beta-glucosidase: Balat_0151.
- Cellodextrin => Cellobiose + D-Glucose. Cellodextrin + (n-2) H2O <=> (n-2) D-Glucose + Cellobiose (R02887, EC 3.2.1.21). Catalysed by beta-glucosidase: Balat_0049, Balat_1551; beta-glucosidase: Balat_0151.
- Starch <=> Dextrin + Maltose (R02112, EC 3.2.1.1). Catalysed by alpha-amylase: Balat_0952.
- Maltose => D-Glucose. Maltose + H2O <=> 2 D-Glucose (R00028, EC 3.2.1.20). Catalysed by alpha-glucosidase: alpha-1 (Balat_1573).
- Maltose => D-Glucose + Amylose. Amylose + n D-Glucose <=> n Maltose (R05196, EC 2.4.1.25). Catalysed by 4-alpha-glucanotransferase: Balat_0373, Balat_1567.
- Dextrin => D-Glucose. Dextrin + H2O <=> D-Glucose + Dextrin (R01791, EC 3.2.1.10). Catalysed by oligo-1,6-glucosidase: Balat_1593.
- Maltodextrin => Maltose. Maltodextrin + H2O <=> Maltose (R11262, EC 3.2.1.1). Catalysed by alpha-amylase: Balat_0952.
- Sucrose => D-Glucose + D-Fructose. Sucrose + H2O <=> D-Fructose + D-Glucose (R00801, EC 3.2.1.10, 3.2.1.20, 3.2.1.26). Catalysed by oligo-1,6-glucosidase: Balat_1593; alpha-glucosidase: alpha-1; beta-fructofuranosidase: Balat_1241.
- D-Fructose => D-Fructose 6-phosphate. ATP + D-Fructose <=> ADP + D-Fructose 6-phosphate (R00760, EC 2.7.1.4). Catalysed by fructokinase: Balat_1177.
- Sucrose <=> D-Fructose + D-Glucose 1-phosphate. Sucrose + Orthophosphate <=> D-Fructose + D-Glucose 1-phosphate (R00803, EC 2.4.1.7). Catalysed by sucrose phosphorylase: Balat_0138.
- Sucrose 6-phosphate => D-Fructose + D-Glucose 6-phosphate. Sucrose 6-phosphate + H2O <=> D-Fructose + D-Glucose 6-phosphate (R03921, EC 3.2.1.26). Catalysed by beta-fructofuranosidase: Balat_1241.
- Isomaltose => D-Glucose. Isomaltose + H2O <=> alpha-D-Glucose + D-Glucose (R01718, EC 3.2.1.10). Catalysed by oligo-1,6-glucosidase: Balat_1593.
- beta-D-Glucoside => D-Glucose. beta-D-Glucoside + H2O <=> D-Glucose + ROH (R03527, EC 3.2.1.21). Catalysed by beta-glucosidase: Balat_0049, Balat_1551; beta-glucosidase: Balat_0151.

Modules complete in this genome:
- Glycogen degradation, glycogen => glucose-6P (M00855)
